Lysine biosynthesis in an organism or community that the file does not name
Subsystem of 2014_08_21_two_models (marichards/methanococcus), a genome-scale metabolic model of an organism or community that the file does not name. It holds 9 reactions and 5 genes.
The model file names no subsystems; reactions are grouped by the subsystem or pathway that their identifiers have in BiGG, VMH, KEGG or MetaCyc, so a group may be only a fragment of its pathway.

- L-2-Amino-6-oxopimelate -> H + H2O + tetrahydrodipicolinate in the cytosol. rxn03012 (EC 3.5.99.-), no gene assigned.
- Acetyl-CoA + H2O + tetrahydrodipicolinate -> CoA + L-2-Acetamido-6-oxopimelate in the cytosol. Acetyl-CoA:L-2,3,4,5-tetrahydrodipicolinate N2-acetyltransferase (EC 2.3.1.89), encoded by mmp0350.
- L-Glutamate + L-2-Acetamido-6-oxopimelate -> 2-Oxoglutarate + N-acetyl-LL-2_6-diaminopimelate in the cytosol. Acetyl-L,L-diaminopimelate aminotransferase (EC 2.6.1.-), encoded by mmp1072.
- H2O + N-acetyl-LL-2_6-diaminopimelate -> Acetate + LL-2_6-Diaminopimelate in the cytosol. N6-Acetyl-LL-2,6-diaminoheptanedioate amidohydrolase (EC 3.5.1.47), no gene assigned.
- LL-2_6-Diaminopimelate <-> meso-2_6-Diaminopimelate in the cytosol. LL-2,6-Diaminoheptanedioate 2-epimerase (EC 5.1.1.7), encoded by mmp0917.
- H + meso-2_6-Diaminopimelate -> CO2 + L-Lysine in the cytosol. meso-2,6-Diaminoheptanedioate carboxy-lyase (EC 4.1.1.20), encoded by mmp1200.
- ATP + meso-2_6-Diaminopimelate + UDP-N-acetylmuramoyl-L-alanyl-D-glutamate -> H + Phosphate + ADP + UDP-N-acetylmuramoyl-L-alanyl-D-gamma-glutamyl-meso-2-6-diaminopimelate in the cytosol. UDP-N-acetylmuramoyl-L-alanyl-D-glutamate:meso-2,6- (EC 6.3.2.13), no gene assigned.
- ATP + UDP-N-acetylmuramoyl-L-alanyl-D-gamma-glutamyl-meso-2-6-diaminopimelate + Ala-Ala -> H + Phosphate + ADP + UDP-N-acetylmuramoyl-L-alanyl-D-glutamyl-6-carboxy-L-lysyl-D-alanyl-_D-alanine in the cytosol. UDP-N-acetylmuramoyl-L-alanyl-D-glutamyl-meso-2,6- (EC 6.3.2.10, 6.3.2.15), no gene assigned.
- H + NADPH + Dihydrodipicolinate -> NADP + tetrahydrodipicolinate in the cytosol. 2,3,4,5-Tetrahydrodipicolinate:NADP+ oxidoreductase (EC 1.3.1.26), encoded by mmp0923.

Genes: mmp0917, mmp1200, mmp0350, mmp1072, mmp0923